One subsystem of Alcanivorax-pacificus (paromita98/RECONSTRUCTION-OF-GENOME-SCALE-METABOLIC-MODEL), a genome-scale metabolic model of Isoalcanivorax pacificus: 4 reactions and 1 gene.

- 2 S-Adenosyl-L-methionine + UroporphyrinogenIII <-> H+ + 2 S-Adenosyl-homocysteine + Precorrin 2 in the cytosol. S-Adenosyl-L-methionine:uroporphyrin-III C-methyltransferase (EC 2.1.1.107), encoded by NZ_CP004387_1_2004264_2005643. KEGG R03194; MetaNetX MNXR105137.
- S-Adenosyl-L-methionine + UroporphyrinogenIII <-> H+ + S-Adenosyl-homocysteine + Precorrin 1 in the cytosol. S-adenosyl-L-methionine:uroporphyrinogen-III C-methyltransferase (EC 2.1.1.107), encoded by NZ_CP004387_1_2004264_2005643. KEGG R07237; MetaNetX MNXR110922.
- S-Adenosyl-L-methionine + Precorrin 1 <-> S-Adenosyl-homocysteine + Precorrin 2 in the cytosol. S-adenosyl-L-methionine:precorrin-1 C-methyltransferase (EC 2.1.1.107), encoded by NZ_CP004387_1_2004264_2005643. KEGG R07238; MetaNetX MNXR110923.
- NAD + Precorrin 2 -> 2 H+ + NADH + Sirohydrochlorin in the cytosol. S-Adenosyl-L-methionine:uroporphyrin-III C-methyltransferase (EC 1.3.1.76), encoded by NZ_CP004387_1_2004264_2005643. KEGG R03947; MetaNetX MNXR104373.

Subsystem: cob(II)yrinate a,c-diamide biosynthesis I (early cobalt insertion)